One subsystem of Path2Models BMID000000142732, a genome-scale metabolic model of butyrate-producing bacterium SM4/1: 4 reactions and 5 genes.
The model assigns no subsystems; reactions are grouped by the KEGG pathway of their KEGG reaction, so a group may be only a fragment of its pathway. Arrows are two-way because the pipeline did not curate directions.

1. ATP:D-glucose 6-phosphotransferase, EC 2.7.1.1, 2.7.1.2
   H(+) + beta-D-glucose 6-phosphate(2-) + ADP ⇌ ATP + D-glucopyranose  (intracellular)
   Genes: CL3_03750 or CL3_21060

2. dTDP-6-deoxy-L-talose:NADP+ 4-oxidoreductase, EC 1.1.1.133, 1.1.1.134
   H(+) + dTDP-4-dehydro-6-deoxy-L-mannose(2-) + NADPH ⇌ NADP(+) + dTDP-6-deoxy-beta-L-mannose  (intracellular)
   Genes: CL3_27220

3. dTDP-4-dehydro-6-deoxy-D-glucose 3,5-epimerase, EC 5.1.3.13
   dTDP-4-dehydro-6-deoxy-L-mannose(2-) ⇌ dTDP-4-dehydro-6-deoxy-alpha-D-glucose  (intracellular)
   Genes: CL3_08530

4. alpha-D-Glucose 1-phosphate 1,6-phosphomutase, EC 5.4.2.2, 5.4.2.5
   beta-D-glucose 6-phosphate(2-) ⇌ alpha-D-glucose 1-phosphate(2-)  (intracellular)
   Genes: CL3_00180

Subsystem: Streptomycin biosynthesis